SGB_010 (petemeng/metagenomics-best-practices): L-arginine biosynthesis I (via L-ornithine)
Organism: an organism or community that the file does not name
11 reactions and 11 genes.

1. hydrogen-carbonate:L-glutamine amido-ligase (ADP-forming, carbamate-phosphorylating) (rxn00414_c0), EC 6.3.5.5
   H2O + 2 ATP + L-Glutamine + H2CO3 -> Phosphate + 2 H+ + 2 ADP + L-Glutamate + Carbamoylphosphate  (cytosol)
   Genes: SGB_010__k141_30050_93 and (SGB_010__k141_52250_14 or SGB_010__k141_52250_19)
   KEGG R00575; MetaNetX MNXR96485

2. Acetyl-CoA:L-glutamate N-acetyltransferase (rxn00192_c0), EC 2.3.1.1
   L-Glutamate + Acetyl-CoA -> H+ + CoA + N-Acetyl-L-glutamate  (cytosol)
   Genes: SGB_010__k141_21780_69
   KEGG R00259; MetaNetX MNXR95259

3. ATP:N-acetyl-L-glutamate 5-phosphotransferase (rxn01917_c0), EC 2.7.2.8
   ATP + N-Acetyl-L-glutamate <-> ADP + n-acetylglutamyl-phosphate  (cytosol)
   Genes: SGB_010__k141_11381_11
   KEGG R02649; MetaNetX MNXR95256

4. N-acetyl-L-glutamate-5-semialdehyde:NADP+ 5-oxidoreductase (phosphrylating) (rxn02465_c0), EC 1.2.1.38
   Phosphate + NADP + 2-Acetamido-5-oxopentanoate <-> H+ + NADPH + n-acetylglutamyl-phosphate  (cytosol)
   Genes: SGB_010__k141_13350_14
   KEGG R03443; MetaNetX MNXR95530

5. N2-Acetyl-L-ornithine:2-oxoglutarate aminotransferase (rxn01637_c0), EC 2.6.1.11
   2-Oxoglutarate + N-Acetylornithine <-> L-Glutamate + 2-Acetamido-5-oxopentanoate  (cytosol)
   Genes: SGB_010__k141_42662_99
   KEGG R02283; MetaNetX MNXR95388

6. Carbamoyl-phosphate:L-ornithine carbamoyltransferase (rxn01019_c0), EC 2.1.3.3
   Carbamoylphosphate + Ornithine -> Phosphate + H+ + Citrulline  (cytosol)
   Genes: SGB_010__k141_3973_61
   KEGG R01398; MetaNetX MNXR102137

7. L-Citrulline:L-aspartate ligase (AMP-forming) (rxn01434_c0), EC 6.3.4.5
   ATP + L-Aspartate + Citrulline -> PPi + 2 H+ + AMP + L-Argininosuccinate  (cytosol)
   Genes: SGB_010__k141_7626_121
   MetaNetX MNXR95949

8. 2-(Nomega-L-arginino)succinate arginine-lyase (fumarate-forming) (rxn00802_c0), EC 4.3.2.1
   L-Argininosuccinate <-> Fumarate + L-Arginine  (cytosol)
   Genes: SGB_010__k141_42662_27
   MetaNetX MNXR95948

9. N-acetyl-L-citrulline amidohydrolase (rxn15972_c0), EC 3.5.1.16
   H2O + N-Acetyl-L-citrulline <-> Acetate + Citrulline  (cytosol)
   Genes: SGB_010__k141_7626_150

10. N2-Acetyl-L-ornithine amidohydrolase (rxn00469_c0), EC 3.5.1.16
   H2O + N-Acetylornithine <-> Acetate + Ornithine  (cytosol)
   Genes: SGB_010__k141_7626_150
   KEGG R00669; MetaNetX MNXR95377

11. rxn07456 (rxn07456_c0), EC 6.3.5.5
   NH3 + 2 ATP + H2CO3 -> Phosphate + 2 H+ + 2 ADP + Carbamoylphosphate  (cytosol)
   Genes: SGB_010__k141_30050_93 and (SGB_010__k141_52250_14 or SGB_010__k141_52250_19)
   KEGG R07641; MetaNetX MNXR96486